One subsystem of AGORA 1.03 Odoribacter laneus YIT 12061, a genome-scale metabolic model of Odoribacter laneus YIT 12061: 28 reactions and 23 genes.

1. alkaline phosphatase (Dihydroneopterin), EC 3.1.3.1
   7,8-dihydroneopterin 3-triphosphate(4-) + 3 H2O => Dihydroneopterin + 2 H+ + 3 phosphate  (cytosol)
   Genes: g.27487.CDS.2247 or g.27487.CDS.318 or g.27487.CDS.1696

2. dihydroneopterin aldolase
   Dihydroneopterin => 2-Amino-4-hydroxy-6-hydroxymethyl-7,8-dihydropteridine + glycolaldehyde  (cytosol)
   Genes: g.27487.CDS.2233

3. dihydropteroate synthase
   2-Amino-4-hydroxy-6-hydroxymethyl-7,8-dihydropteridine + 4-Aminobenzoate => Dihydropteroate + H2O  (cytosol)
   Genes: g.27487.CDS.577

4. dihydrofolate synthase, EC 6.3.2.12, 6.3.2.17
   ATP + Dihydropteroate + L-glutamate(1-) => ADP + 7,8-Dihydrofolate + H+ + phosphate  (cytosol)
   Genes: 742817.3.peg.792

5. dihydrofolate reductase
   7,8-Dihydrofolate + NADP+ <=> Folate + NADPH  (cytosol)
   Genes: g.27487.CDS.1084

6. Dihydrofolate Reductase, EC 1.5.1.3
   7,8-Dihydrofolate + H+ + NADPH <=> NADP+ + 5,6,7,8-Tetrahydrofolate  (cytosol)
   Genes: 742817.3.peg.1507

7. Folylpolyglutamate Synthetase
   ATP + 4 L-glutamate(1-) + 5,6,7,8-Tetrahydrofolate => pentaglutamyl folate (THF) + ADP + 3 H2O + H+ + phosphate  (cytosol)
   Genes: 742817.3.peg.792

8. TetrahydrofolateL-glutamate gamma-ligase (ADP-forming), EC 6.3.2.17
   ATP + L-glutamate(1-) + 5,6,7,8-Tetrahydrofolate => ADP + H+ + phosphate + Tetrahydrofolyl-[Glu](2)  (cytosol)
   Genes: g.27487.CDS.949 and g.27487.CDS.949

9. Formate-Tetrahydrofolate Ligase
   ATP + Formate + 5,6,7,8-Tetrahydrofolate => 10-Formyltetrahydrofolate + ADP + phosphate  (cytosol)
   Genes: g.27487.CDS.1085

10. Folylpolyglutamate Synthetase (10Fthf)
   10-Formyltetrahydrofolate + ATP + 4 L-glutamate(1-) => 10-formyltetrahydrofolate-[Glu](5) + ADP + 3 H2O + H+ + phosphate  (cytosol)
   Genes: g.27487.CDS.949 and g.27487.CDS.949

11. Methenyltetrahydrofolate Cyclohydrolase, EC 1.5.1.15, 3.5.4.9
   H2O + 5,10-Methenyltetrahydrofolate <=> 10-Formyltetrahydrofolate + H+  (cytosol)
   Genes: g.27487.CDS.1085 or (g.27487.CDS.597 and g.27487.CDS.597)

12. Glutamate formiminotransferase (EC 2.1.2.5) @ Glutamate formyltransferase
   5-Formiminotetrahydrofolate + L-glutamate(1-) <=> N-Formimidoyl-L-glutamate + H+ + 5,6,7,8-Tetrahydrofolate  (cytosol)
   Genes: g.27487.CDS.1649 or g.27487.CDS.1544

13. Glycine Cleavage System, EC 1.4.4.2, 1.8.1.4, 2.1.2.10
   Glycine + NAD+ + 5,6,7,8-Tetrahydrofolate => CO2 + 5,10-Methylenetetrahydrofolate + NADH + Ammonium  (cytosol)
   Genes: g.27487.CDS.2152

14. methylenetetrahydrofolate reductase NADPH2
   5-Methyltetrahydrofolate + NADP+ <=> 2 H+ + 5,10-Methylenetetrahydrofolate + NADPH  (cytosol)
   Genes: g.27487.CDS.1516

15. Methylenetetrahydrofolate Dehydrogenase (NADP), EC 1.5.1.5
   5,10-Methylenetetrahydrofolate + NADP+ <=> 5,10-Methenyltetrahydrofolate + NADPH  (cytosol)
   Genes: g.27487.CDS.597 and g.27487.CDS.597

16. aminomethyltransferase
   5-formyltetrahydrofolate(2-) + H+ <=> H2O + 5,10-Methenyltetrahydrofolate  (cytosol)
   Genes: g.27487.CDS.2152

17. 5-Methyltetrahydrofolate:NAD+ Oxidoreductase / Ec:1.5.1.20
   5-Methyltetrahydrofolate + NAD+ <=> 2 H+ + 5,10-Methylenetetrahydrofolate + NADH  (cytosol)
   Genes: g.27487.CDS.1516

18. 2-amino-4-hydroxy-6-hydroxymethyldihydropteridine diphosphokinase
   2-Amino-4-hydroxy-6-hydroxymethyl-7,8-dihydropteridine + ATP => 2-Amino-4-hydroxy-6-hydroxymethyl-7,8-dihydropteridine diphosphate + AMP + H+  (cytosol)
   Genes: g.27487.CDS.2595

19. dihydropteroate synthase, EC 2.5.1.15
   2-Amino-4-hydroxy-6-hydroxymethyl-7,8-dihydropteridine diphosphate + 4-Aminobenzoate => Dihydropteroate + Diphosphate  (cytosol)
   Genes: g.27487.CDS.577

20. dihydroneopterin aldolase
   Dihydroneopterin => 6-hydroxymethyl dihydropterin + glycolaldehyde  (cytosol)
   Genes: 742817.3.peg.2308

21. 6-hydroxymethyl-dihydropterin pyrophosphokinase, EC 2.7.6.3
   6-hydroxymethyl dihydropterin + ATP => 6-hydroxymethyl-dihydropterin pyrophosphate + AMP + H+  (cytosol)
   Genes: 742817.3.peg.2733

22. dihydropteroate synthase, EC 2.5.1.15
   4-Aminobenzoate + 6-hydroxymethyl-dihydropterin pyrophosphate => Dihydropteroate + Diphosphate  (cytosol)
   Genes: 742817.3.peg.448

23. Meso-diaminopimelate D-dehydrogenase
   meso-2,6-Diaminoheptanedioate + H2O + NADP+ <=> H+ + L-2-Amino-6-oxopimelate + NADPH + Ammonium  (cytosol)
   Genes: g.27487.CDS.2816

24. 5-Formethyltetrahydrofolate Cyclo-Ligase, EC 6.3.3.2
   5-formyltetrahydrofolate(2-) + ATP => ADP + 5,10-Methenyltetrahydrofolate + phosphate  (cytosol)
   Genes: g.27487.CDS.1459

25. GTP 7, 8-8, 9-Dihydrolase, EC 3.5.4.16
   GTP + H2O => Formamidopyrimidine nucleoside triphosphate  (cytosol)
   Genes: g.27487.CDS.2521 or g.27487.CDS.2614

26. Formamidopyrimidine Nucleoside Triphosphate 7, 8-8, 9-Dihydrolase, EC 3.5.4.16
   Formamidopyrimidine nucleoside triphosphate + H2O => 2,5-Diaminopyrimidine nucleoside triphosphate + Formate + H+  (cytosol)
   Genes: g.27487.CDS.2521 or g.27487.CDS.2614

27. GTP 7, 8-8, 9-Dihydrolase, EC 3.5.4.16
   2,5-Diaminopyrimidine nucleoside triphosphate => 2,5-Diamino-6-(5-triphosphoryl-3,4-trihydroxy-2-oxopentyl)- amino-4-oxopyrimidine  (cytosol)
   Genes: g.27487.CDS.2521 or g.27487.CDS.2614

28. 2-Amino-4-Hydroxy-6- (Erythro-1, 2, 3-Trihydroxypropyl) Dihydropteridine Triphosphate 7, 8-8, 9-Dihydrolase, EC 3.5.4.16
   7,8-dihydroneopterin 3-triphosphate(4-) + H2O => 2,5-Diamino-6-(5-triphosphoryl-3,4-trihydroxy-2-oxopentyl)- amino-4-oxopyrimidine  (cytosol)
   Genes: g.27487.CDS.2521 or g.27487.CDS.2614

Subsystem: Folate metabolism